Valine, leucine and isoleucine biosynthesis in Dialister sp. CAG:357
Subsystem of 1262869.0 (lanl/friendlyNets), a genome-scale metabolic model of Dialister sp. CAG:357. It holds 5 reactions and 5 genes.
The model file names no subsystems; reactions are grouped by the subsystem or pathway that their identifiers have in BiGG, VMH, KEGG or MetaCyc, so a group may be only a fragment of its pathway.

1. 3-Isopropylmalate hydro-lyase (rxn02811_c0), EC 4.2.1.33
   3-Isopropylmalate <=> 2-Isopropylmaleate + H2O  (cytosol)
   Genes: ((CDD79933.1 or CDD80911.1) and (CDD79935.1 or CDD80910.1)) or CDD79935.1 or CDD80910.1 or CDD79933.1 or CDD80911.1

2. 2-Isopropylmalate hydro-lyase (rxn02789_c0), EC 4.2.1.33
   2-Isopropylmalate <=> H2O + 2-Isopropylmaleate  (cytosol)
   Genes: ((CDD79933.1 or CDD80911.1) and (CDD79935.1 or CDD80910.1)) or CDD79935.1 or CDD80910.1 or CDD79933.1 or CDD80911.1

3. 3-Isopropylmalate:NAD+ oxidoreductase (rxn03062_c0), EC 1.1.1.85
   NAD + 3-Isopropylmalate <=> 2-isopropyl-3-oxosuccinate + NADH + H+  (cytosol)
   Genes: CDD79931.1

4. 2-Oxo-4-methyl-3-carboxypentanoate decarboxylation (rxn01208_c0)
   H+ + 2-isopropyl-3-oxosuccinate => 4MOP + CO2  (cytosol)

5. (2R,3S)-3-methylmalate:NAD+ oxidoreductase (rxn00735_c0), EC 1.1.1.85
   NADH + CO2 + 2-Oxobutyrate <=> D-erythro-3-Methylmalate + NAD  (cytosol)
   Genes: CDD79931.1

Genes: CDD79933.1, CDD80911.1, CDD79935.1, CDD80910.1, CDD79931.1